# Cardiolipin Biosynthesis CL(a-13:0/a-25:0/i-20:0/a-25:0) (SMP0045191, PW046095)

Organism: Homo sapiens
Category: Disease

## Description
Cardiolipin (CL) is an important component of the inner mitochondrial membrane where it constitutes about 20% of the total lipid composition. It is essential for the optimal function of numerous enzymes that are involved in mitochondrial energy metabolism. (Wikipedia) Cardiolipin biosynthesis occurs mainly in the mitochondria, but there also exists an alternative synthesis route for CDP-diacylglycerol that takes place in the endoplasmic reticulum. This second route may supplement this pathway. All membrane-localized enzymes are coloured dark green in the image. First, dihydroxyacetone phosphate (or glycerone phosphate) from glycolysis is used by the cytosolic enzyme glycerol-3-phosphate dehydrogenase [NAD(+)] to synthesize sn-glycerol 3-phosphate. Second, the mitochondrial outer membrane enzyme glycerol-3-phosphate acyltransferase esterifies an acyl-group to the sn-1 position of sn-glycerol 3-phosphate to form 1-acyl-sn-glycerol 3-phosphate (lysophosphatidic acid or LPA). Third, the enzyme 1-acyl-sn-glycerol-3-phosphate acyltransferase converts LPA into phosphatidic acid (PA or 1,2-diacyl-sn-glycerol 3-phosphate) by esterifying an acyl-group to the sn-2 position of the glycerol backbone. PA is then transferred to the inner mitochondrial membrane to continue cardiolipin synthesis. Fourth, magnesium-dependent phosphatidate cytidylyltransferase catalyzes the conversion of PA into CDP-diacylglycerol. Fifth, CDP-diacylglycerol--glycerol-3-phosphate 3-phosphatidyltransferase synthesizes phosphatidylglycerophosphate (PGP). Sixth, phosphatidylglycerophosphatase and protein-tyrosine phosphatase dephosphorylates PGP to form phosphatidylglycerol (PG). Last, cardiolipin synthase catalyzes the synthesis of cardiolipin by transferring a phosphatidyl group from a second CDP-diacylglycerol to PG. It requires a divalent metal cation cofactor. Newly synthesized cardiolipins undergo remodeling, a process carried out by the enzyme tafazzin. A mutated tafazzin gene disrupts this post-synthetic remodeling and causes Barth syndrome (BTHS), an X-linked human disease (PMID: 16973164). BTHS patients seem to lack acyl specificity and consequently, many potential cardiolipin species can exist (PMID: 16226238).

## Reactions and transport
1. NADH + Dihydroxyacetone phosphate + Hydrogen Ion => NAD + Glycerol 3-phosphate; catalysed by Glycerol-3-phosphate dehydrogenase [NAD(+)], cytoplasmic (GPD1)
2. Anteisotridecanoyl-CoA + Glycerol 3-phosphate => Coenzyme A + LPA(a-13:0/0:0); catalysed by Glycerol-3-phosphate acyltransferase 1, mitochondrial (GPAM)
3. Anteisopentacosanoyl-CoA + LPA(a-13:0/0:0) => Coenzyme A + PA(a-13:0/a-25:0); catalysed by 1-acyl-sn-glycerol-3-phosphate acyltransferase epsilon (AGPAT5)
4. Cytidine triphosphate + PA(a-13:0/a-25:0) => CDP-DG(a-13:0/a-25:0) + Pyrophosphate; catalysed by Phosphatidate cytidylyltransferase 2 (CDS2); EC 2.7.7.41
5. CDP-DG(a-13:0/a-25:0) + Glycerol 3-phosphate => PGP(a-13:0/a-25:0) + Cytidine monophosphate; catalysed by CDP-diacylglycerol--glycerol-3-phosphate 3-phosphatidyltransferase, mitochondrial (PGS1); EC 2.7.8.5
6. PGP(a-13:0/a-25:0) + Water => PG(a-13:0/a-25:0) + Phosphate; catalysed by Phosphatidylglycerophosphatase and protein-tyrosine phosphatase 1 (PTPMT1)
7. PG(a-13:0/a-25:0) + CDP-DG(i-20:0/a-25:0) => Cytidine monophosphate + CL(a-13:0/a-25:0/i-20:0/a-25:0); catalysed by Cardiolipin synthase (CRLS1)

## Linked pathways
Glycolysis via Dihydroxyacetone phosphate

## Proteins
Phosphatidate cytidylyltransferase 2 (CDS2, O95674); Cardiolipin synthase (CRLS1, Q9UJA2); CDP-diacylglycerol--glycerol-3-phosphate 3-phosphatidyltransferase, mitochondrial (PGS1, Q32NB8); Glycerol-3-phosphate acyltransferase 1, mitochondrial (GPAM, Q9HCL2); Glycerol-3-phosphate dehydrogenase [NAD(+)], cytoplasmic (GPD1, P21695); Phosphatidylglycerophosphatase and protein-tyrosine phosphatase 1 (PTPMT1, Q8WUK0); 1-acyl-sn-glycerol-3-phosphate acyltransferase epsilon (AGPAT5, Q9NUQ2)

## Metabolites
Anteisopentacosanoyl-CoA; Anteisotridecanoyl-CoA; CDP-DG(a-13:0/a-25:0); CDP-DG(i-20:0/a-25:0); CL(a-13:0/a-25:0/i-20:0/a-25:0); Coenzyme A; Cytidine monophosphate; Cytidine triphosphate; Dihydroxyacetone phosphate; Glycerol 3-phosphate; Hydrogen Ion; LPA(a-13:0/0:0); NAD; NADH; PA(a-13:0/a-25:0); PG(a-13:0/a-25:0); PGP(a-13:0/a-25:0); Phosphate; Pyrophosphate; Water

## References
PMID 16678169, PMID 21173190, PMID 22409430, PMID 18238778, PMID 16460752, PMID 24549054, PMID 7772607, PMID 14702039, PMID 17974005